# Biosynthesis of amino acids - Mycobacterium leprae TN
KEGG pathway mle01230
Organism: Mycobacterium leprae TN (Prokaryotes > Bacteria > Actinomycetota > Mycobacterium)
Projected from a reference pathway through KEGG orthologs, so not all of it need apply to this organism.
Only part of this genome's gene assignments is listed here.
Class: Pathway map

This map presents a modular architecture of the biosynthesis pathways of twenty amino acids, which may be viewed as consisting of the core part and its extensions. The core part is the KEGG module for conversion of three-carbon compounds from glyceraldehyde-3P to pyruvate, together with the pathways around serine and glycine. This KEGG module is the most conserved one in the KEGG MODULE database and is found in almost all the completely sequenced genomes. The extensions are the pathways containing the reaction modules RM001, RM033, RM032, and RM002 for biosynthesis of branched-chain amino acids (left) and basic amino acids (bottom), and the pathways for biosynthesis of histidine and aromatic amino acids (top right). It is interesting to note that the so-called essential amino acids that cannot be synthesized in human and other organisms generally appear in these extensions. Furthermore, the bottom extension of basic amino acids appears to be most divergent containing multiple pathways for lysine biosynthesis and multiple gene sets for arginine biosynthesis.

## Valine/isoleucine biosynthesis, pyruvate => valine / 2-oxobutanoate => isoleucine (module M00019, complete in this genome)
Step 1: Pyruvate => (S)-2-Acetolactate. (S)-2-Acetolactate + CO2 <=> 2 Pyruvate (R00226, EC 2.2.1.6). Catalysed by acetolactate synthase I/II/III large subunit: ilvX (ML0354), ilvB (ML1696); acetolactate synthase I/III small subunit: ilvN (ML1695).
Step 2: (S)-2-Acetolactate <=> 3-Hydroxy-3-methyl-2-oxobutanoic acid (R05071, EC 1.1.1.86). Catalysed by ketol-acid reductoisomerase: ilvC (ML1694).
Step 3: 3-Hydroxy-3-methyl-2-oxobutanoic acid => (R)-2,3-Dihydroxy-3-methylbutanoate. (R)-2,3-Dihydroxy-3-methylbutanoate + NADP+ <=> 3-Hydroxy-3-methyl-2-oxobutanoic acid + NADPH + H+ (R04440, EC 1.1.1.86). Catalysed by ketol-acid reductoisomerase: ilvC.
* Alternative to steps 2-3: (S)-2-Acetolactate => (R)-2,3-Dihydroxy-3-methylbutanoate. (R)-2,3-Dihydroxy-3-methylbutanoate + NADP+ <=> (S)-2-Acetolactate + NADPH + H+ (R04439, EC 1.1.1.86). Catalysed by ketol-acid reductoisomerase: ilvC.
Step 4: (R)-2,3-Dihydroxy-3-methylbutanoate => 3-Methyl-2-oxobutanoic acid. (R)-2,3-Dihydroxy-3-methylbutanoate <=> 3-Methyl-2-oxobutanoic acid + H2O (R04441, EC 4.2.1.9). Catalysed by dihydroxy-acid dehydratase: ilvD (ML2608).
Step 5: 3-Methyl-2-oxobutanoic acid <=> L-Valine. L-Valine + 2-Oxoglutarate <=> 3-Methyl-2-oxobutanoic acid + L-Glutamate (R01214, EC 2.6.1.42). Catalysed by branched-chain amino acid aminotransferase: ilvE (ML0866).
Step 6: New starting compound: 2-Oxobutanoate => (S)-2-Aceto-2-hydroxybutanoate. Pyruvate + 2-Oxobutanoate <=> (S)-2-Aceto-2-hydroxybutanoate + CO2 (R08648, EC 2.2.1.6). Catalysed by acetolactate synthase I/II/III large subunit: ilvX, ilvB; acetolactate synthase I/III small subunit: ilvN.
Step 7: (S)-2-Aceto-2-hydroxybutanoate <=> (R)-3-Hydroxy-3-methyl-2-oxopentanoate (R05069, EC 1.1.1.86). Catalysed by ketol-acid reductoisomerase: ilvC.
Step 8: (R)-3-Hydroxy-3-methyl-2-oxopentanoate => (R)-2,3-Dihydroxy-3-methylpentanoate. (R)-2,3-Dihydroxy-3-methylpentanoate + NADP+ <=> (R)-3-Hydroxy-3-methyl-2-oxopentanoate + NADPH + H+ (R05068, EC 1.1.1.86). Catalysed by ketol-acid reductoisomerase: ilvC.
Step 9: (R)-2,3-Dihydroxy-3-methylpentanoate => (S)-3-Methyl-2-oxopentanoic acid. (R)-2,3-Dihydroxy-3-methylpentanoate <=> (S)-3-Methyl-2-oxopentanoic acid + H2O (R05070, EC 4.2.1.9). Catalysed by dihydroxy-acid dehydratase: ilvD.
Step 10: (S)-3-Methyl-2-oxopentanoic acid <=> L-Isoleucine. L-Isoleucine + 2-Oxoglutarate <=> (S)-3-Methyl-2-oxopentanoic acid + L-Glutamate (R02199, EC 2.6.1.42). Catalysed by branched-chain amino acid aminotransferase: ilvE.

## Methionine biosynthesis, aspartate => homoserine => methionine (module M00017, complete in this genome)
Step 1: L-Aspartate => 4-Phospho-L-aspartate. ATP + L-Aspartate <=> ADP + 4-Phospho-L-aspartate (R00480, EC 2.7.2.4). Catalysed by aspartate kinase: ask (ML2323).
Step 2: 4-Phospho-L-aspartate => L-Aspartate 4-semialdehyde. L-Aspartate 4-semialdehyde + Orthophosphate + NADP+ <=> 4-Phospho-L-aspartate + NADPH + H+ (R02291, EC 1.2.1.11). Catalysed by aspartate-semialdehyde dehydrogenase: asd (ML2322).
Step 3: L-Aspartate 4-semialdehyde => L-Homoserine. L-Homoserine + NAD+ <=> L-Aspartate 4-semialdehyde + NADH + H+ (R01773, EC 1.1.1.3). Catalysed by homoserine dehydrogenase: hom (ML1129). Alternatively: L-Homoserine + NADP+ <=> L-Aspartate 4-semialdehyde + NADPH + H+ (R01775, EC 1.1.1.3). Catalysed by homoserine dehydrogenase: hom.
Step 4: L-Homoserine => O-Succinyl-L-homoserine. Succinyl-CoA + L-Homoserine <=> CoA + O-Succinyl-L-homoserine (R01777, EC 2.3.1.46). Catalysed by homoserine O-acetyltransferase/O-succinyltransferase: metA (ML0682).
Step 5: O-Succinyl-L-homoserine => L-Cystathionine. O-Succinyl-L-homoserine + L-Cysteine <=> L-Cystathionine + Succinate (R03260, EC 2.5.1.48). Catalysed by cystathionine gamma-synthase: metB (ML2394).
Step 6: From the product of step 3: L-Homoserine => O-Phospho-L-homoserine. ATP + L-Homoserine <=> ADP + O-Phospho-L-homoserine (R01771, EC 2.7.1.39). Catalysed by homoserine kinase: thrB (ML1131).
Step 7: O-Phospho-L-homoserine => L-Cystathionine. Reaction R13363.
Step 8: L-Cystathionine => L-Homocysteine. L-Cystathionine + H2O <=> L-Homocysteine + Ammonia + Pyruvate (R01286, EC 4.4.1.13). Catalysed by cysteine-S-conjugate beta-lyase: ML1794.
Step 9: L-Homocysteine => L-Methionine. 5-Methyltetrahydrofolate + L-Homocysteine <=> Tetrahydrofolate + L-Methionine (R00946, EC 2.1.1.13). Catalysed by 5-methyltetrahydrofolate--homocysteine methyltransferase: metH (ML1307). Alternatively: 5-Methyltetrahydropteroyltri-L-glutamate + L-Homocysteine <=> Tetrahydropteroyltri-L-glutamate + L-Methionine (R04405, EC 2.1.1.14). Catalysed by 5-methyltetrahydropteroyltriglutamate--homocysteine methyltransferase: metE (ML0961).

## Histidine biosynthesis, PRPP => histidine (module M00026, complete in this genome)
Step 1: 5-Phospho-alpha-D-ribose 1-diphosphate => 1-(5-Phospho-D-ribosyl)-ATP. 1-(5-Phospho-D-ribosyl)-ATP + Diphosphate <=> ATP + 5-Phospho-alpha-D-ribose 1-diphosphate (R01071, EC 2.4.2.17). Catalysed by ATP phosphoribosyltransferase: hisG (ML1310).
Step 2: 1-(5-Phospho-D-ribosyl)-ATP => Phosphoribosyl-AMP. 1-(5-Phospho-D-ribosyl)-ATP + H2O <=> Phosphoribosyl-AMP + Diphosphate (R04035, EC 3.6.1.31). Catalysed by phosphoribosyl-ATP pyrophosphohydrolase: hisE (ML1309).
Step 3: Phosphoribosyl-AMP => 5-(5-Phospho-D-ribosylaminoformimino)-1-(5-phosphoribosyl)-imidazole-4-carboxamide. Phosphoribosyl-AMP + H2O <=> 5-(5-Phospho-D-ribosylaminoformimino)-1-(5-phosphoribosyl)-imidazole-4-carboxamide (R04037, EC 3.5.4.19). Catalysed by phosphoribosyl-AMP cyclohydrolase: hisI (ML1264).
Step 4: 5-(5-Phospho-D-ribosylaminoformimino)-1-(5-phosphoribosyl)-imidazole-4-carboxamide <=> N-(5'-Phospho-D-1'-ribulosylformimino)-5-amino-1-(5''-phospho-D-ribosyl)-4-imidazolecarboxamide (R04640, EC 5.3.1.16). Catalysed by phosphoribosyl isomerase A: hisA (ML1261).
Step 5: N-(5'-Phospho-D-1'-ribulosylformimino)-5-amino-1-(5''-phospho-D-ribosyl)-4-imidazolecarboxamide => D-erythro-1-(Imidazol-4-yl)glycerol 3-phosphate. N-(5'-Phospho-D-1'-ribulosylformimino)-5-amino-1-(5''-phospho-D-ribosyl)-4-imidazolecarboxamide + L-Glutamine <=> D-erythro-1-(Imidazol-4-yl)glycerol 3-phosphate + 1-(5'-Phosphoribosyl)-5-amino-4-imidazolecarboxamide + L-Glutamate (R04558, EC 4.3.2.10). Catalysed by imidazole glycerol-phosphate synthase subunit HisF: hisF (ML1263); imidazole glycerol-phosphate synthase subunit HisH: hisH (ML1260).
Step 6: D-erythro-1-(Imidazol-4-yl)glycerol 3-phosphate => 3-(Imidazol-4-yl)-2-oxopropyl phosphate. D-erythro-1-(Imidazol-4-yl)glycerol 3-phosphate <=> 3-(Imidazol-4-yl)-2-oxopropyl phosphate + H2O (R03457, EC 4.2.1.19). Catalysed by imidazoleglycerol-phosphate dehydratase: hisB (ML1259).
Step 7: 3-(Imidazol-4-yl)-2-oxopropyl phosphate => L-Histidinol phosphate. L-Histidinol phosphate + 2-Oxoglutarate <=> 3-(Imidazol-4-yl)-2-oxopropyl phosphate + L-Glutamate (R03243, EC 2.6.1.9). Catalysed by histidinol-phosphate aminotransferase: hisC (ML1258).
Step 8: L-Histidinol phosphate => L-Histidinol. L-Histidinol phosphate + H2O <=> L-Histidinol + Orthophosphate (R03013, EC 3.1.3.15). Catalysed by histidinol-phosphatase: ML0662.
Step 9: L-Histidinol => L-Histidinal. L-Histidinol + NAD+ <=> L-Histidinal + NADH + H+ (R03012, EC 1.1.1.23). Catalysed by histidinol dehydrogenase: hisD (ML1257).
Step 10: L-Histidinal => L-Histidine. L-Histidinal + H2O + NAD+ <=> L-Histidine + NADH + H+ (R01163, EC 1.1.1.23). Catalysed by histidinol dehydrogenase: hisD.

## Glycolysis, core module involving three-carbon compounds (module M00002, complete in this genome)
Step 1: Glycerone phosphate <=> D-Glyceraldehyde 3-phosphate. D-Glyceraldehyde 3-phosphate <=> Glycerone phosphate (R01015, EC 5.3.1.1). Catalysed by triosephosphate isomerase (TIM): tpi (ML0572).
Step 2: D-Glyceraldehyde 3-phosphate <=> 3-Phospho-D-glyceroyl phosphate. D-Glyceraldehyde 3-phosphate + Orthophosphate + NAD+ <=> 3-Phospho-D-glyceroyl phosphate + NADH + H+ (R01061, EC 1.2.1.12). Catalysed by glyceraldehyde 3-phosphate dehydrogenase (phosphorylating): gap (ML0570).
Step 3: 3-Phospho-D-glyceroyl phosphate <=> 3-Phospho-D-glycerate. ATP + 3-Phospho-D-glycerate <=> ADP + 3-Phospho-D-glyceroyl phosphate (R01512, EC 2.7.2.3). Catalysed by phosphoglycerate kinase: pgk (ML0571).
Step 4: 3-Phospho-D-glycerate <=> 2-Phospho-D-glycerate. 2-Phospho-D-glycerate <=> 3-Phospho-D-glycerate (R01518, EC 5.4.2.11). Catalysed by 2,3-bisphosphoglycerate-dependent phosphoglycerate mutase: gpm (ML2441).
Step 5: 2-Phospho-D-glycerate <=> Phosphoenolpyruvate. 2-Phospho-D-glycerate <=> Phosphoenolpyruvate + H2O (R00658, EC 4.2.1.11). Catalysed by enolase 1/2/3: eno (ML0255).
Step 6: Phosphoenolpyruvate => Pyruvate. ATP + Pyruvate <=> ADP + Phosphoenolpyruvate (R00200, EC 2.7.1.40). Catalysed by pyruvate kinase: pykA (ML1277).

## Ornithine biosynthesis, glutamate => ornithine (module M00028, complete in this genome)
Step 1: L-Glutamate => N-Acetyl-L-glutamate. Acetyl-CoA + L-Glutamate <=> CoA + N-Acetyl-L-glutamate (R00259, EC 2.3.1.1). Catalysed by amino-acid N-acetyltransferase: ML0978; glutamate N-acetyltransferase / amino-acid N-acetyltransferase: argJ (ML1407).
Step 2: N-Acetyl-L-glutamate => N-Acetyl-L-glutamate 5-phosphate. ATP + N-Acetyl-L-glutamate <=> ADP + N-Acetyl-L-glutamate 5-phosphate (R02649, EC 2.7.2.8). Catalysed by acetylglutamate kinase: argB (ML1408).
Step 3: N-Acetyl-L-glutamate 5-phosphate => N-Acetyl-L-glutamate 5-semialdehyde. N-Acetyl-L-glutamate 5-semialdehyde + Orthophosphate + NADP+ <=> N-Acetyl-L-glutamate 5-phosphate + NADPH + H+ (R03443, EC 1.2.1.38). Catalysed by N-acetyl-gamma-glutamyl-phosphate reductase: argC (ML1406).
Step 4: N-Acetyl-L-glutamate 5-semialdehyde => N-Acetylornithine. N-Acetylornithine + 2-Oxoglutarate <=> N-Acetyl-L-glutamate 5-semialdehyde + L-Glutamate (R02283, EC 2.6.1.11). Catalysed by acetylornithine/N-succinyldiaminopimelate aminotransferase: argD (ML1409).
Step 5: N-Acetylornithine => L-Ornithine. N-Acetylornithine + L-Glutamate <=> L-Ornithine + N-Acetyl-L-glutamate (R02282, EC 2.3.1.35). Catalysed by glutamate N-acetyltransferase / amino-acid N-acetyltransferase: argJ.

## Pentose phosphate pathway, non-oxidative phase, fructose-6P => ribose-5P (module M00007, complete in this genome)
Step 1: D-Fructose 6-phosphate + D-Glyceraldehyde 3-phosphate <=> D-Erythrose 4-phosphate + D-Xylulose 5-phosphate (R01067, EC 2.2.1.1). Catalysed by transketolase: tkt (ML0583).
Step 2: D-Erythrose 4-phosphate + D-Fructose 6-phosphate <=> Sedoheptulose 7-phosphate + D-Glyceraldehyde 3-phosphate. Sedoheptulose 7-phosphate + D-Glyceraldehyde 3-phosphate <=> D-Erythrose 4-phosphate + D-Fructose 6-phosphate (R08575, EC 2.2.1.2). Catalysed by transaldolase: tal (ML0582).
Step 3: Sedoheptulose 7-phosphate + D-Glyceraldehyde 3-phosphate <=> D-Ribose 5-phosphate + D-Xylulose 5-phosphate (R01641, EC 2.2.1.1). Catalysed by transketolase: tkt.
Step 4: D-Xylulose 5-phosphate <=> D-Ribulose 5-phosphate. D-Ribulose 5-phosphate <=> D-Xylulose 5-phosphate (R01529, EC 5.1.3.1). Catalysed by ribulose-phosphate 3-epimerase: rpe (ML0554).
Step 5: D-Ribulose 5-phosphate <=> D-Ribose 5-phosphate. D-Ribose 5-phosphate <=> D-Ribulose 5-phosphate (R01056, EC 5.3.1.6). Catalysed by ribose 5-phosphate isomerase B: ML1484.

## Serine biosynthesis, glycerate-3P => serine (module M00020, complete in this genome)
Step 1: 3-Phospho-D-glycerate <=> 3-Phosphonooxypyruvate. 3-Phospho-D-glycerate + NAD+ <=> 3-Phosphonooxypyruvate + NADH + H+ (R01513, EC 1.1.1.95). Catalysed by D-3-phosphoglycerate dehydrogenase / 2-oxoglutarate reductase: serA (ML1692).
Step 2: 3-Phosphonooxypyruvate <=> O-Phospho-L-serine. O-Phospho-L-serine + 2-Oxoglutarate <=> 3-Phosphonooxypyruvate + L-Glutamate (R04173, EC 2.6.1.52). Catalysed by phosphoserine aminotransferase: serC (ML2136).
Step 3: O-Phospho-L-serine => L-Serine. O-Phospho-L-serine + H2O <=> L-Serine + Orthophosphate (R00582, EC 3.1.3.3). Catalysed by phosphoserine phosphatase: ML1727.

## Citrate cycle, first carbon oxidation, oxaloacetate => 2-oxoglutarate (module M00010, complete in this genome)
Step 1: Oxaloacetate + Acetyl-CoA => Citrate. Citrate + CoA <=> Acetyl-CoA + H2O + Oxaloacetate (R00351, EC 2.3.3.1). Catalysed by citrate synthase: gltA2 (ML2130).
Step 2: Citrate => Isocitrate. Citrate <=> cis-Aconitate + H2O (R01325, EC 4.2.1.3). Catalysed by aconitate hydratase: acn (ML1814). Then: Isocitrate <=> cis-Aconitate + H2O (R01900, EC 4.2.1.3). Catalysed by aconitate hydratase: acn. Alternatively: Citrate <=> Isocitrate (R01324, EC 4.2.1.3). Catalysed by aconitate hydratase: acn.
Step 3: Isocitrate => 2-Oxoglutarate. Isocitrate + NADP+ <=> Oxalosuccinate + NADPH + H+ (R01899, EC 1.1.1.42). Catalysed by isocitrate dehydrogenase: icd2 (ML2672). Then: Oxalosuccinate <=> 2-Oxoglutarate + CO2 (R00268, EC 1.1.1.42). Catalysed by isocitrate dehydrogenase: icd2. Alternatively: Isocitrate + NADP+ <=> 2-Oxoglutarate + CO2 + NADPH + H+ (R00267, EC 1.1.1.42). Catalysed by isocitrate dehydrogenase: icd2.

## Proline biosynthesis, glutamate => proline (module M00015, complete in this genome)
Step 1: L-Glutamate => L-Glutamyl 5-phosphate. ATP + L-Glutamate <=> ADP + L-Glutamyl 5-phosphate (R00239, EC 2.7.2.11). Catalysed by glutamate 5-kinase: proB (ML1464).
Step 2: L-Glutamyl 5-phosphate => L-Glutamate 5-semialdehyde. L-Glutamate 5-semialdehyde + Orthophosphate + NADP+ <=> L-Glutamyl 5-phosphate + NADPH + H+ (R03313, EC 1.2.1.41). Catalysed by glutamate-5-semialdehyde dehydrogenase: proA (ML1458).
Step 3: L-Glutamate 5-semialdehyde => (S)-1-Pyrroline-5-carboxylate. L-Glutamate 5-semialdehyde <=> (S)-1-Pyrroline-5-carboxylate + H2O (R03314). Non-enzymatic.
Step 4: (S)-1-Pyrroline-5-carboxylate => L-Proline. L-Proline + NADP+ <=> (S)-1-Pyrroline-5-carboxylate + NADPH + H+ (R01251, EC 1.5.1.2). Catalysed by pyrroline-5-carboxylate reductase: proC (ML2430).

## Arginine biosynthesis, ornithine => arginine (module M00844, complete in this genome)
Step 1: Carbamoyl phosphate + L-Ornithine => L-Citrulline. Carbamoyl phosphate + L-Ornithine <=> Orthophosphate + L-Citrulline (R01398, EC 2.1.3.3). Catalysed by ornithine carbamoyltransferase: argF (ML1410).
Step 2: L-Citrulline + L-Aspartate => N-(L-Arginino)succinate. ATP + L-Citrulline + L-Aspartate <=> AMP + Diphosphate + N-(L-Arginino)succinate (R01954, EC 6.3.4.5). Catalysed by argininosuccinate synthase: argG (ML1412).
Step 3: N-(L-Arginino)succinate => L-Arginine + Fumarate. N-(L-Arginino)succinate <=> Fumarate + L-Arginine (R01086, EC 4.3.2.1). Catalysed by argininosuccinate lyase: argH (ML1413).

## Cysteine biosynthesis, serine => cysteine (module M00021, complete in this genome)
Step 1: L-Serine => O-Acetyl-L-serine. L-Serine + Acetyl-CoA <=> O-Acetyl-L-serine + CoA (R00586, EC 2.3.1.30). Catalysed by serine O-acetyltransferase: cysE (ML0838).
Step 2: O-Acetyl-L-serine + Hydrogen sulfide => L-Cysteine. O-Acetyl-L-serine + Hydrogen sulfide <=> L-Cysteine + Acetate (R00897, EC 2.5.1.47). Catalysed by cysteine synthase: cysK (ML0839).

## Lysine biosynthesis, succinyl-DAP pathway, aspartate => lysine (module M00016, partly present)
Step 1: L-Aspartate => 4-Phospho-L-aspartate. Reaction R00480 (ask), as in step 1 of module M00017.
Step 2: 4-Phospho-L-aspartate => L-Aspartate 4-semialdehyde. Reaction R02291 (asd), as in step 2 of module M00017.
Step 3: L-Aspartate 4-semialdehyde => (2S,4S)-4-Hydroxy-2,3,4,5-tetrahydrodipicolinate. L-Aspartate 4-semialdehyde + Pyruvate <=> (2S,4S)-4-Hydroxy-2,3,4,5-tetrahydrodipicolinate + H2O (R10147, EC 4.3.3.7). Catalysed by 4-hydroxy-tetrahydrodipicolinate synthase: dapA (ML1513).
Step 4: (2S,4S)-4-Hydroxy-2,3,4,5-tetrahydrodipicolinate => 2,3,4,5-Tetrahydrodipicolinate. Reaction R04198 or R04199.
Step 5: 2,3,4,5-Tetrahydrodipicolinate => N-Succinyl-2-L-amino-6-oxoheptanedioate. Succinyl-CoA + 2,3,4,5-Tetrahydrodipicolinate + H2O <=> CoA + N-Succinyl-2-L-amino-6-oxoheptanedioate (R04365, EC 2.3.1.117). Catalysed by 2,3,4,5-tetrahydropyridine-2,6-dicarboxylate N-succinyltransferase: ML1058.
Step 6: N-Succinyl-2-L-amino-6-oxoheptanedioate => N-Succinyl-LL-2,6-diaminoheptanedioate. N-Succinyl-LL-2,6-diaminoheptanedioate + 2-Oxoglutarate <=> N-Succinyl-2-L-amino-6-oxoheptanedioate + L-Glutamate (R04475, EC 2.6.1.17). Catalysed by acetylornithine/N-succinyldiaminopimelate aminotransferase: argD.
Step 7: N-Succinyl-LL-2,6-diaminoheptanedioate => LL-2,6-Diaminoheptanedioate. N-Succinyl-LL-2,6-diaminoheptanedioate + H2O <=> Succinate + LL-2,6-Diaminoheptanedioate (R02734, EC 3.5.1.18). Catalysed by succinyl-diaminopimelate desuccinylase: dapE (ML1059).
Step 8: LL-2,6-Diaminoheptanedioate <=> meso-2,6-Diaminoheptanedioate (R02735, EC 5.1.1.7). Catalysed by diaminopimelate epimerase: dapF (ML0996).
Step 9: meso-2,6-Diaminoheptanedioate => L-Lysine. meso-2,6-Diaminoheptanedioate <=> L-Lysine + CO2 (R00451, EC 4.1.1.20). Catalysed by diaminopimelate decarboxylase: lysA (ML1128).

## Shikimate pathway, phosphoenolpyruvate + erythrose-4P => chorismate (module M00022, partly present)
Step 1: Phosphoenolpyruvate + D-Erythrose 4-phosphate => 2-Dehydro-3-deoxy-D-arabino-heptonate 7-phosphate. Phosphoenolpyruvate + D-Erythrose 4-phosphate + H2O <=> 2-Dehydro-3-deoxy-D-arabino-heptonate 7-phosphate + Orthophosphate (R01826, EC 2.5.1.54). Catalysed by 3-deoxy-7-phosphoheptulonate synthase: aroG (ML0896).
Step 2: 2-Dehydro-3-deoxy-D-arabino-heptonate 7-phosphate => 3-Dehydroquinate. 2-Dehydro-3-deoxy-D-arabino-heptonate 7-phosphate <=> 3-Dehydroquinate + Orthophosphate (R03083, EC 4.2.3.4). Catalysed by 3-dehydroquinate synthase: aroB (ML0518).
Step 3: 3-Dehydroquinate => 3-Dehydroshikimate. 3-Dehydroquinate <=> 3-Dehydroshikimate + H2O (R03084, EC 4.2.1.10). Catalysed by 3-dehydroquinate dehydratase II: aroD (ML0519).
Step 4: 3-Dehydroshikimate => Shikimate. Reaction R02413.
Step 5: Shikimate => Shikimate 3-phosphate. ATP + Shikimate <=> ADP + Shikimate 3-phosphate (R02412, EC 2.7.1.71). Catalysed by shikimate kinase: aroK (ML0517).
Step 6: Shikimate 3-phosphate => 5-O-(1-Carboxyvinyl)-3-phosphoshikimate. Phosphoenolpyruvate + Shikimate 3-phosphate <=> Orthophosphate + 5-O-(1-Carboxyvinyl)-3-phosphoshikimate (R03460, EC 2.5.1.19). Catalysed by 3-phosphoshikimate 1-carboxyvinyltransferase: aroA (ML0792).
Step 7: 5-O-(1-Carboxyvinyl)-3-phosphoshikimate => Chorismate. 5-O-(1-Carboxyvinyl)-3-phosphoshikimate <=> Chorismate + Orthophosphate (R01714, EC 4.2.3.5). Catalysed by chorismate synthase: aroF (ML0516).

## Tryptophan biosynthesis, chorismate => tryptophan (module M00023, partly present)
Step 1: Chorismate => Anthranilate. Chorismate + Ammonia <=> Anthranilate + Pyruvate + H2O (R00985, EC 4.1.3.27). Catalysed by anthranilate synthase component I: trpE (ML1269). Alternatively: Chorismate + L-Glutamine <=> Anthranilate + Pyruvate + L-Glutamate (R00986, EC 4.1.3.27). Catalysed by anthranilate synthase component I: trpE.
Step 2: Anthranilate => N-(5-Phospho-D-ribosyl)anthranilate. N-(5-Phospho-D-ribosyl)anthranilate + Diphosphate <=> Anthranilate + 5-Phospho-alpha-D-ribose 1-diphosphate (R01073, EC 2.4.2.18). Catalysed by anthranilate phosphoribosyltransferase: trpD (ML0883).
Step 3: N-(5-Phospho-D-ribosyl)anthranilate <=> 1-(2-Carboxyphenylamino)-1-deoxy-D-ribulose 5-phosphate (R03509, EC 5.3.1.24). Catalysed by phosphoribosyl isomerase A: hisA.
Step 4: 1-(2-Carboxyphenylamino)-1-deoxy-D-ribulose 5-phosphate => Indoleglycerol phosphate. 1-(2-Carboxyphenylamino)-1-deoxy-D-ribulose 5-phosphate <=> Indoleglycerol phosphate + CO2 + H2O (R03508, EC 4.1.1.48). Catalysed by indole-3-glycerol phosphate synthase: trpC (ML1271).
Step 5: Indoleglycerol phosphate => L-Tryptophan. L-Serine + Indoleglycerol phosphate <=> L-Tryptophan + D-Glyceraldehyde 3-phosphate + H2O (R02722, EC 4.2.1.20). Catalysed by tryptophan synthase alpha chain: trpA (ML1273); tryptophan synthase beta chain: trpB (ML1272).

## Phenylalanine biosynthesis, chorismate => phenylpyruvate => phenylalanine (module M00024, partly present)
Step 1: Chorismate <=> Prephenate (R01715, EC 5.4.99.5). Catalysed by chorismate mutase: ML0151.
Step 2: Prephenate => Phenylpyruvate. Prephenate <=> Phenylpyruvate + H2O + CO2 (R01373, EC 4.2.1.51). Catalysed by prephenate dehydratase: pheA (ML0078).
Step 3: Phenylpyruvate => L-Phenylalanine. L-Phenylalanine + 2-Oxoglutarate <=> Phenylpyruvate + L-Glutamate (R00694, EC 2.6.1.9). Catalysed by histidinol-phosphate aminotransferase: hisC.

## Tyrosine biosynthesis, chorismate => HPP => tyrosine (module M00025, partly present)
Step 1: Chorismate => Prephenate. Reaction R01715 (ML0151), as in step 1 of module M00024.
Step 2: Prephenate => 3-(4-Hydroxyphenyl)pyruvate. Prephenate + NAD+ <=> 3-(4-Hydroxyphenyl)pyruvate + CO2 + NADH + H+ (R01728, EC 1.3.1.12). Catalysed by prephenate dehydrogenase: ML2472.
Step 3: 3-(4-Hydroxyphenyl)pyruvate => L-Tyrosine. L-Tyrosine + 2-Oxoglutarate <=> 3-(4-Hydroxyphenyl)pyruvate + L-Glutamate (R00734, EC 2.6.1.9). Catalysed by histidinol-phosphate aminotransferase: hisC.

## Isoleucine biosynthesis, pyruvate => 2-oxobutanoate (module M00535, partly present)
Step 1: Pyruvate => (R)-2-Methylmalate. Reaction R07399.
Step 2: (R)-2-Methylmalate => 2-Methylmaleate. (R)-2-Methylmalate <=> 2-Methylmaleate + H2O (R03896, EC 4.2.1.35). Catalysed by 3-isopropylmalate/(R)-2-methylmalate dehydratase large subunit: leuC (ML1685); 3-isopropylmalate/(R)-2-methylmalate dehydratase small subunit: leuD (ML1684).
Step 3: 2-Methylmaleate => D-erythro-3-Methylmalate. 2-Methylmaleate + H2O <=> D-erythro-3-Methylmalate (R03898, EC 4.2.1.35). Catalysed by 3-isopropylmalate/(R)-2-methylmalate dehydratase large subunit: leuC; 3-isopropylmalate/(R)-2-methylmalate dehydratase small subunit: leuD.
Step 4: D-erythro-3-Methylmalate => 2-Oxobutanoate. 2-Oxobutanoate + CO2 + NADH + H+ <=> D-erythro-3-Methylmalate + NAD+ (R00994, EC 1.1.1.85). Catalysed by 3-isopropylmalate dehydrogenase: leuB (ML1691).

## Formaldehyde assimilation, ribulose monophosphate pathway (module M00345, partly present)
Step 1: D-Ribulose 5-phosphate + Formaldehyde <=> D-arabino-Hex-3-ulose 6-phosphate. Reaction R05338.
Step 2: D-arabino-Hex-3-ulose 6-phosphate <=> D-Fructose 6-phosphate. Reaction R05339.
Step 3: D-Fructose 6-phosphate <=> D-Fructose 1,6-bisphosphate. ATP + D-Fructose 6-phosphate <=> ADP + D-Fructose 1,6-bisphosphate (R00756, EC 2.7.1.11). Catalysed by ATP-dependent phosphofructokinase / diphosphate-dependent phosphofructokinase: pfkA (ML1701).
Step 4: D-Fructose 1,6-bisphosphate <=> D-Glyceraldehyde 3-phosphate. D-Fructose 1,6-bisphosphate <=> Glycerone phosphate + D-Glyceraldehyde 3-phosphate (R01068, EC 4.1.2.13). Catalysed by fructose-bisphosphate aldolase, class II: fba (ML0286).

## Further reactions
* L-Threonine => 2-Oxobutanoate. L-Threonine <=> 2-Oxobutanoate + Ammonia (R00996, EC 4.3.1.19). Catalysed by threonine dehydratase: ilvA (ML1209).
* L-Methionine => S-Adenosyl-L-methionine. Orthophosphate + Diphosphate + S-Adenosyl-L-methionine <=> ATP + L-Methionine + H2O (R00177, EC 2.5.1.6). Catalysed by S-adenosylmethionine synthetase: metK (ML0544).
* O-Phospho-L-homoserine => L-Threonine. O-Phospho-L-homoserine + H2O <=> L-Threonine + Orthophosphate (R01466, EC 4.2.3.1). Catalysed by threonine synthase: thrC (ML1130).
* L-Arogenate => L-Phenylalanine. L-Arogenate <=> L-Phenylalanine + H2O + CO2 (R00691, EC 4.2.1.51). Catalysed by prephenate dehydratase: pheA.
* L-Serine + L-Homocysteine => L-Cystathionine. L-Serine + L-Homocysteine <=> L-Cystathionine + H2O (R01290, EC 4.2.1.22). Catalysed by cystathionine beta-synthase: cysM2 (ML2396).
* D-Ribose 5-phosphate => 5-Phospho-alpha-D-ribose 1-diphosphate. ATP + D-Ribose 5-phosphate <=> AMP + 5-Phospho-alpha-D-ribose 1-diphosphate (R01049, EC 2.7.6.1). Catalysed by ribose-phosphate pyrophosphokinase: prsA (ML0248).
* 3-Methyl-2-oxobutanoic acid => alpha-Isopropylmalate. alpha-Isopropylmalate + CoA <=> Acetyl-CoA + 3-Methyl-2-oxobutanoic acid + H2O (R01213, EC 2.3.3.13). Catalysed by 2-isopropylmalate synthase: leuA (ML2324).
* alpha-Isopropylmalate => (2R,3S)-3-Isopropylmalate. (2R,3S)-3-Isopropylmalate <=> alpha-Isopropylmalate (R10170, EC 4.2.1.33). Catalysed by 3-isopropylmalate/(R)-2-methylmalate dehydratase large subunit: leuC; 3-isopropylmalate/(R)-2-methylmalate dehydratase small subunit: leuD.
* (2R,3S)-3-Isopropylmalate => 4-Methyl-2-oxopentanoate. (2R,3S)-3-Isopropylmalate + NAD+ <=> 4-Methyl-2-oxopentanoate + CO2 + NADH + H+ (R10052, EC 1.1.1.85). Catalysed by 3-isopropylmalate dehydrogenase: leuB.
* L-Aspartate => L-Asparagine. ATP + L-Aspartate + L-Glutamine + H2O <=> AMP + Diphosphate + L-Asparagine + L-Glutamate (R00578, EC 6.3.5.4). Catalysed by asparagine synthase (glutamine-hydrolysing): asnB (ML0874).
* L-Glutamate => L-Glutamine. ATP + L-Glutamate + Ammonia <=> ADP + Orthophosphate + L-Glutamine (R00253, EC 6.3.1.2). Catalysed by glutamine synthetase: glnA (ML0925), glnA2 (ML1631).
* L-Glutamine => L-Glutamate. 2 L-Glutamate + NADP+ <=> L-Glutamine + 2-Oxoglutarate + NADPH + H+ (R00114, EC 1.4.1.13). Catalysed by glutamate synthase (NADPH) large chain: gltB (ML0061); glutamate synthase (NADPH) small chain: gltD (ML0062).
* Glycine <=> L-Serine. 5,10-Methylenetetrahydrofolate + Glycine + H2O <=> Tetrahydrofolate + L-Serine (R00945, EC 2.1.2.1). Catalysed by glycine hydroxymethyltransferase: glyA (ML1953).
* L-Serine => Pyruvate. L-Serine <=> Pyruvate + Ammonia (R00220, EC 4.3.1.17, 4.3.1.19). Catalysed by L-serine dehydratase: sdaA (ML1755); threonine dehydratase: ilvA.
* 2-Oxoglutarate <=> L-Glutamate. L-Alanine + 2-Oxoglutarate <=> Pyruvate + L-Glutamate (R00258, EC 2.6.1.2). Catalysed by alanine-synthesizing transaminase: ML2502.
* (S)-1-Pyrroline-5-carboxylate => L-Proline. L-Proline + NAD+ <=> (S)-1-Pyrroline-5-carboxylate + NADH + H+ (R01248, EC 1.5.1.2). Catalysed by pyrroline-5-carboxylate reductase: proC.
* O-Phospho-L-serine => L-Cysteine. O-Phospho-L-serine + Hydrogen sulfide <=> L-Cysteine + Orthophosphate (R07274, EC 2.5.1.47). Catalysed by cysteine synthase: cysK.
* L-Histidinol => L-Histidine. L-Histidinol + 2 NAD+ + H2O <=> L-Histidine + 2 NADH + 2 H+ (R01158, EC 1.1.1.23). Catalysed by histidinol dehydrogenase: hisD.
* L-Leucine <=> 4-Methyl-2-oxopentanoate. L-Leucine + 2-Oxoglutarate <=> 4-Methyl-2-oxopentanoate + L-Glutamate (R01090, EC 2.6.1.42). Catalysed by branched-chain amino acid aminotransferase: ilvE.

## Modules complete in this genome
* Valine/isoleucine biosynthesis, pyruvate => valine / 2-oxobutanoate => isoleucine (M00019)
* Serine biosynthesis, glycerate-3P => serine (M00020)
* Cysteine biosynthesis, serine => cysteine (M00021)
* Histidine biosynthesis, PRPP => histidine (M00026)
* Ornithine biosynthesis, glutamate => ornithine (M00028)
* Citrate cycle, first carbon oxidation, oxaloacetate => 2-oxoglutarate (M00010)
* Glycolysis, core module involving three-carbon compounds (M00002)
* PRPP biosynthesis, ribose-5P => PRPP (M00005)
* Pentose phosphate pathway, non-oxidative phase, fructose-6P => ribose-5P (M00007)
* Proline biosynthesis, glutamate => proline (M00015)
* Methionine biosynthesis, aspartate => homoserine => methionine (M00017)
* Threonine biosynthesis, aspartate => homoserine => threonine (M00018)
* Isoleucine biosynthesis, threonine => 2-oxobutanoate => isoleucine (M00570)
* Leucine biosynthesis, 2-oxoisovalerate => 2-oxoisocaproate (M00432)
* Arginine biosynthesis, ornithine => arginine (M00844)
